Cardiolipin Biosynthesis CL(18:0/18:1(11Z)/18:0/18:1(11Z)) (SMP0093573, PW094594)

Organism: Rattus norvegicus
Category: Metabolite Pathway / Metabolic

Summary:
Cardiolipin (CL) is an important component of the inner mitochondrial membrane where it constitutes about 20% of the total lipid composition. It is essential for the optimal function of numerous enzymes that are involved in mitochondrial energy metabolism (Wikipedia). Cardiolipin biosynthesis occurs mainly in the mitochondria, but there also exists an alternative synthesis route for CDP-diacylglycerol that takes place in the endoplasmic reticulum. This second route may supplement this pathway. All membrane-localized enzymes are coloured dark green in the image. First, dihydroxyacetone phosphate (or glycerone phosphate) from glycolysis is used by the cytosolic enzyme glycerol-3-phosphate dehydrogenase [NAD(+)] to synthesize sn-glycerol 3-phosphate. Second, the mitochondrial outer membrane enzyme glycerol-3-phosphate acyltransferase esterifies an acyl-group to the sn-1 position of sn-glycerol 3-phosphate to form 1-acyl-sn-glycerol 3-phosphate (lysophosphatidic acid or LPA). Third, the enzyme 1-acyl-sn-glycerol-3-phosphate acyltransferase converts LPA into phosphatidic acid (PA or 1,2-diacyl-sn-glycerol 3-phosphate) by esterifying an acyl-group to the sn-2 position of the glycerol backbone. PA is then transferred to the inner mitochondrial membrane to continue cardiolipin synthesis. Fourth, magnesium-dependent phosphatidate cytidylyltransferase catalyzes the conversion of PA into CDP-diacylglycerol. Fifth, CDP-diacylglycerol--glycerol-3-phosphate 3-phosphatidyltransferase synthesizes phosphatidylglycerophosphate (PGP). Sixth, phosphatidylglycerophosphatase and protein-tyrosine phosphatase dephosphorylates PGP to form phosphatidylglycerol (PG). Last, cardiolipin synthase catalyzes the synthesis of cardiolipin by transferring a phosphatidyl group from a second CDP-diacylglycerol to PG. It requires a divalent metal cation cofactor.

Reactions and transport:
1. NADH + Dihydroxyacetone phosphate + Hydrogen Ion => NAD + Glycerol 3-phosphate; catalyst: Glycerol-3-phosphate dehydrogenase [NAD(+)], cytoplasmic (Gpd1l)
2. Stearoyl-CoA + Glycerol 3-phosphate => Coenzyme A + LPA(18:0/0:0); catalyst: Glycerol-3-phosphate acyltransferase 2, mitochondrial (Gpat2)
3. LPA(18:0/0:0) + cis-Vaccenoyl-CoA => Coenzyme A + PA(18:0/18:1(11Z)); catalyst: 1-acylglycerol-3-phosphate O-acyltransferase 1
4. Transport: PA(18:0/18:1(11Z)) [Mitochondrial Outer Membrane] => PA(18:0/18:1(11Z)) [Mitochondrial Inner Membrane]
5. Cytidine triphosphate + PA(18:0/18:1(11Z)) => CDP-DG(18:0/18:1(11Z)) + Pyrophosphate; catalyst: Phosphatidate cytidylyltransferase (Cds2); EC 2.7.7.41
6. CDP-DG(18:0/18:1(11Z)) + Glycerol 3-phosphate => Cytidine monophosphate + PGP(18:0/18:1(11Z)); catalyst: CDP-diacylglycerol--glycerol-3-phosphate 3-phosphatidyltransferase (Pgs1); EC 2.7.8.5
7. Water + PGP(18:0/18:1(11Z)) => PG(18:0/18:1(11Z)) + Phosphate; catalyst: Phosphatidylglycerophosphatase and protein-tyrosine phosphatase 1 (Ptpmt1)
8. PG(18:0/18:1(11Z)) + CDP-DG(18:0/18:1(11Z)) => Cytidine monophosphate + CL(18:0/18:1(11Z)/18:0/18:1(11Z)); catalyst: Cardiolipin synthase (CMP-forming) (Crls1)

Linked pathways:
Glycolysis via Dihydroxyacetone phosphate

Proteins:
Phosphatidate cytidylyltransferase (Cds2, G3V8W2); Phosphatidylglycerophosphatase and protein-tyrosine phosphatase 1 (Ptpmt1, G3V7B6); CDP-diacylglycerol--glycerol-3-phosphate 3-phosphatidyltransferase (Pgs1, D4A5W8); Cardiolipin synthase (CMP-forming) (Crls1, Q5U2V5); Glycerol-3-phosphate dehydrogenase [NAD(+)] (Gpd1l, D3ZAP9); Glycerol-3-phosphate acyltransferase 2, mitochondrial (Gpat2, D3ZI76); 1-acylglycerol-3-phosphate O-acyltransferase 1

Metabolites:
CDP-DG(18:0/18:1(11Z)); CL(18:0/18:1(11Z)/18:0/18:1(11Z)); Coenzyme A; Cytidine monophosphate; Cytidine triphosphate; Dihydroxyacetone phosphate; Glycerol 3-phosphate; Hydrogen Ion; LPA(18:0/0:0); NAD; NADH; PA(18:0/18:1(11Z)); PG(18:0/18:1(11Z)); PGP(18:0/18:1(11Z)); Phosphate; Pyrophosphate; Stearoyl-CoA; Water; cis-Vaccenoyl-CoA

References:
PMID 15057822, PMID 22673903, PMID 15489334, PMID 15632090